SRR9205581.asm1 (Gibbons-Lab/2021_microbiome_course_data): Energy Production and Conversion
Organism: an organism or community that the file does not name
6 reactions and 5 genes.
The model file names no subsystems; reactions are grouped by the subsystem or pathway that their identifiers have in BiGG, VMH, KEGG or MetaCyc, so a group may be only a fragment of its pathway.

1. Acetolactate synthase (ACLS_a), EC 2.2.1.6
   H+ + Pyruvate + Thiamine diphosphate -> CO2 + Hydroxy ethyl Thiamin diphosphate  (cytosol)
   Genes: k141_4_96

2. Glyceraldehyde-3-phosphate dehydrogenase (NADP) (GAPDy)
   3-Phospho-D-glyceroyl phosphate + Nicotinamide adenine dinucleotide phosphate - reduced + H+ -> Glyceraldehyde 3-phosphate + Nicotinamide adenine dinucleotide phosphate + Phosphate  (cytosol)
   Genes: k141_46_4

3. Isocitrate:NADP+ oxidoreductase (decarboxylating) (ICITRED)
   Isocitrate + Nicotinamide adenine dinucleotide phosphate <-> H+ + Nicotinamide adenine dinucleotide phosphate - reduced + Oxalosuccinate  (cytosol)
   Genes: k141_37_270

4. Oxalosuccinate carboxy-lyase (2-oxoglutarate-forming) (OSUCCL)
   H+ + Oxalosuccinate -> 2-Oxoglutarate + CO2  (cytosol)
   Genes: k141_37_270

5. Phosphofructokinase (s7p) (PFK_4)
   ATP + Sedoheptulose 7-phosphate -> ADP + Sedoheptulose 1,7-bisphosphate + H+  (cytosol)
   Genes: k141_30_33

6. Succinate dehydrogenase dehydrogenase (menaquinone 8 as acceptor) (SUCD2)
   Flavin adenine dinucleotide oxidized + 2 H+ + Menaquinone 7 + Succinate -> Flavin adenine dinucleotide reduced + Fumarate + Menaquinol 7  (cytosol)
   Genes: k141_24_67